# De Novo Triacylglycerol Biosynthesis TG(20:1(11Z)/20:3(5Z,8Z,11Z)/18:3(9Z,12Z,15Z)) (SMP0155428)

Organism: Bos taurus
Category: Metabolite Pathway / Metabolic
Propagated by homology from SMP0022765

## Description
A triglyceride (TG, triacylglycerol, TAG, or triacylglyceride) is an ester derived from glycerol and three fatty acids. Triglycerides are the main constituents of body fat in humans and other animals, as well as vegetable fat. They are also present in the blood to enable the bidirectional transference of adipose fat and blood glucose from the liver, and are a major component of human skin oils. (Wikipedia) De novo biosynthesis of triglycerides is also known as the phosphatidic acid pathway, and it is mainly associated with the liver and adipose tissue. All membrane-localized enzymes are coloured dark green in the image. First, dihydroxyacetone phosphate (or glycerone phosphate) from glycolysis is used by the cytosolic enzyme glycerol-3-phosphate dehydrogenase [NAD(+)] to synthesize sn-glycerol 3-phosphate. Second, the mitochondrial outer membrane enzyme glycerol-3-phosphate acyltransferase esterifies an acyl-group to the sn-1 position of sn-glycerol 3-phosphate to form 1-acyl-sn-glycerol 3-phosphate (lysophosphatidic acid or LPA). The next three steps are localized to the endoplasmic reticulum membrane. The enzyme 1-acyl-sn-glycerol-3-phosphate acyltransferase converts LPA into phosphatidic acid (1,2-diacyl-sn-glycerol 3-phosphate) by esterifying an acyl-group to the sn-2 position of the glycerol backbone. Next, magnesium-dependent phosphatidate phosphatase catalyzes the conversion of phosphatidic acid into diacylglycerol. Last, the enzyme diacylglycerol O-acyltransferase synthesizes triacylglycerol from diacylglycerol and a fatty acyl-CoA.

## Reactions among these elements
1. Dihydroxyacetone phosphate + NADH => Glycerol 3-phosphate + NAD; catalyst: Glycerol-3-phosphate dehydrogenase [NAD(+)], cytoplasmic (GPD1)
2. Gondoyl-CoA + Glycerol 3-phosphate => Coenzyme A + LysoPA(20:1(11Z)/0:0); catalyst: Glycerol-3-phosphate acyltransferase (GNPAT)
3. LysoPA(20:1(11Z)/0:0) + Meadoyl-CoA => Coenzyme A + PA(20:1(11Z)/20:3(5Z,8Z,11Z)); catalyst: 1-Acyl-sn-glycerol-3-phosphate acyltransferase (AGPAT1)
4. PA(20:1(11Z)/20:3(5Z,8Z,11Z)) + Water => DG(20:1(11Z)/20:3(5Z,8Z,11Z)/0:0) + Phosphate; catalyst: Phosphatidate phosphatase
5. DG(20:1(11Z)/20:3(5Z,8Z,11Z)/0:0) + α-Linolenoyl-CoA => TG(20:1(11Z)/20:3(5Z,8Z,11Z)/18:3(9Z,12Z,15Z)) + Coenzyme A; catalyst: Diacylglycerol O-acyltransferase

## Proteins
Glycerol-3-phosphate dehydrogenase [NAD(+)], cytoplasmic (GPD1, Q5EA88)

## Metabolites
Coenzyme A; DG(20:1(11Z)/20:3(5Z,8Z,11Z)/0:0); Dihydroxyacetone phosphate; Glycerol 3-phosphate; Gondoyl-CoA; Hydrogen Ion; LysoPA(20:1(11Z)/0:0); Meadoyl-CoA; NAD; NADH; PA(20:1(11Z)/20:3(5Z,8Z,11Z)); Phosphate; TG(20:1(11Z)/20:3(5Z,8Z,11Z)/18:3(9Z,12Z,15Z)); Water; α-Linolenoyl-CoA

## References
PMID 16305752, PMID 16276094, PMID 11860120, PMID 19393038, PMID 11827942, PMID 12077321